AOryzifermentans (Anna-cell/mimeco): 2-methylcitrate cycle I
Organism: an organism or community that the file does not name
8 reactions and 7 genes.

1. (2S,3R)-3-hydroxybutane-1,2,3-tricarboxylate pyruvate-lyase (succinate-forming), EC 4.1.3.30
   Methylisocitrate <-> Pyruvate + Succinate  (cytosol)
   Genes: WP_089178556.1

2. methyisocitrate lyase, mitochondrial, EC 4.1.3.30
   2-Methylcitrate <-> Pyruvate + Succinate  (cytosol)
   Genes: WP_089178556.1

3. Propanoate:CoA ligase (AMP-forming), EC 6.2.1.17
   ATP + CoA + Propionate -> PPi + H+ + AMP + Propionyl-CoA  (cytosol)
   Genes: WP_089178557.1 or WP_089178721.1 or WP_089179623.1

4. propanoyl-CoA:oxaloacetate C-propanoyltransferase (thioester-hydrolysing, 1-carboxyethyl-forming), EC 2.3.3.5, 4.1.3.31
   H2O + Oxaloacetate + Propionyl-CoA -> H+ + CoA + 2-Methylcitrate  (cytosol)
   Genes: WP_089178555.1

5. 2-Hydroxybutane-1,2,3-tricarboxylate hydro-lyase, EC 4.2.1.79
   2-Methylcitrate <-> H2O + cis-2-Methylaconitate  (cytosol)
   Genes: WP_089178554.1

6. (2S,3R)-3-Hydroxybutane-1,2,3-tricarboxylate hydro-lyase, EC 4.2.1.99
   Methylisocitrate <-> H2O + cis-2-Methylaconitate  (cytosol)
   Genes: WP_089179752.1

7. ATP:propanoate adenylyltransferase, EC 6.2.1.17
   ATP + Propionate -> PPi + Propionyladenylate  (cytosol)
   Genes: WP_089178557.1 or WP_089178721.1 or WP_089179623.1

8. Propionyladenylate:CoA propionyltransferase, EC 6.2.1.17
   CoA + Propionyladenylate -> H+ + AMP + Propionyl-CoA  (cytosol)
   Genes: WP_089178557.1 or WP_089178721.1 or WP_089179623.1